One subsystem of bin31.mdl (vicru93/Community-scale-metabolic-modelling-in-AD), a genome-scale metabolic model of an organism or community that the file does not name: 4 reactions and 6 genes.
The model file names no subsystems; reactions are grouped by the subsystem or pathway that their identifiers have in BiGG, VMH, KEGG or MetaCyc, so a group may be only a fragment of its pathway.

- L-Lysine ⇌ L-beta-Lysine in the cytosol. L-Lysine 2,3-aminomutase (EC 5.4.3.2), encoded by bin31_IDBA_re-assembly_contigs.fa_assembly.RAST.CDS.962 and bin31_IDBA_re-assembly_contigs.fa_assembly.RAST.CDS.962_mRNA. Rhea 19178, 19180; KEGG R00461; MetaNetX MNXR101254.
- L-beta-Lysine ⇌ (3S,5S)-3,5-Diaminocaproate in the cytosol. (3S)-3,6-Diaminohexanoate 5,6-aminomutase (EC 5.4.3.3), encoded by bin31_IDBA_re-assembly_contigs.fa_assembly.RAST.CDS.491 and bin31_IDBA_re-assembly_contigs.fa_assembly.RAST.CDS.492. Rhea 21739; KEGG R03275; MetaNetX MNXR108068.
- Butyrate + Acetoacetyl-CoA → Butyryl-CoA + Acetoacetate in the cytosol. Butanoyl-CoA:acetoacetate CoA-transferase (EC 2.8.3.9), encoded by bin31_IDBA_re-assembly_contigs.fa_assembly.RAST.CDS.489_mRNA and bin31_IDBA_re-assembly_contigs.fa_assembly.RAST.CDS.489. Rhea 12964, 12963; KEGG R01365; MetaNetX MNXR106951.
- 2-Oxo-6-aminocaproate → H2O + H+ + delta1-Piperideine-2-carboxylate in the cytosol. 6-Amino-2-oxohexanoate cyclation, no gene assigned. Rhea 31070; KEGG R04175; MetaNetX MNXR95853.

Subsystem: Lysine degradation